645462.3 (emmamglass/PATHGENN): beta-Alanine metabolism
Organism: Clostridioides difficile CD196
4 reactions and 4 genes.
The model file names no subsystems; reactions are grouped by the subsystem or pathway that their identifiers have in BiGG, VMH, KEGG or MetaCyc, so a group may be only a fragment of its pathway.
Gene identifiers with a prefix, such as cdc:CD196_2070, appear to be sequence matches in KEGG and can belong to other species.

reaction | equation | compartment | EC | gene rule | PMID
3-aminopropanal:NAD+ oxidoreductase | 3-Aminopropanal + H2O + NAD <-> NADH + 2 H+ + beta-Alanine | cytosol | 1.2.1.-, 1.2.1.19, 1.2.1.3 | cdc:CD196_2070 | -
Pantoate:Beta-Alanine Ligase (Amp-Forming) | beta-Alanine + Pantoate + ATP -> PAN + PPi + AMP + 2 H+ | cytosol | 6.3.2.1 | cdc:CD196_1384 | -
3-Aminopropanoate:2-oxoglutarate aminotransferase | 2-Oxoglutarate + beta-Alanine <-> 3-Oxopropanoate + L-Glutamate | cytosol | 2.6.1.19, 2.6.1.55 | cdf:CD630_21580 | -
Propanoyl-Coa:(Acceptor) 2,3-Oxidoreductase | Acrylyl-CoA + FADH2 -> FAD + Propionyl-CoA | cytosol | 1.3.99.3 | psyt:DSAG12_01122 | -

Genes: cdc:CD196_1384, cdc:CD196_2070, psyt:DSAG12_01122, cdf:CD630_21580